One subsystem of Mergem of Model Exported from COBRA Toolbox translated to bigg (mergem v1.1.0) (felipeg210303/Bacillus_GEMs_Paper), a genome-scale metabolic model of Bacillus subtilis subsp. subtilis str. 168: 4 reactions and 4 genes.
The model file names no subsystems; reactions are grouped by the subsystem or pathway that their identifiers have in BiGG, VMH, KEGG or MetaCyc, so a group may be only a fragment of its pathway.

1. Delta-1-pyrroline-5-carboxylate dehydrogenase (EC 1.5.1.12), EC 1.2.1.88
   L-Glutamate 5-semialdehyde|L-Glutamate gamma-semialdehyde|L-Glutamate5-semialdehyde|L-glutamate-gamma-semialdehyde|L-glutamate 5-semialdehyde|l-glutamate gamma-semialdehyde + H2O|Water|HO-|OH-|h2o + NAD+|NAD|Nicotinamide adenine dinucleotide|DPN|Diphosphopyridine nucleotide|Nadide|Nicotinamideadeninedinucleotide|nad <=> L-Glutamate|L-Glutamic acid|L-Glutaminic acid|L-glutamate|GLU|Glutamate|l-glutamate|Glutaminic acid|2-Aminoglutaric acid|glutamate|DL-Glutamate|DL-Glutaminic acid + 2 H+|h+ + NADH|DPNH|Nicotinamide adenine dinucleotide - reduced|Nicotinamideadeninedinucleotide-reduced|nadh  (unknown or cytosol or extracellular)
   Genes: rocA or putC

2. Delta-1-pyrroline-5-carboxylate dehydrogenase (EC 1.5.1.12)
   L-1-Pyrroline-3-hydroxy-5-carboxylate|3-Hydroxy-L-1-pyrroline-5-carboxylate|(3R,5S)-1-Pyrroline-3-hydroxy-5-carboxylate + 2 H2O|Water|HO-|OH-|h2o + NAD+|NAD|Nicotinamide adenine dinucleotide|DPN|Diphosphopyridine nucleotide|Nadide|Nicotinamideadeninedinucleotide|nad <=> 4-Hydroxy-L-glutamate|4-Hydroxy-L-glutamic acid|L-erythro-4-Hydroxyglutamate + H+|h+ + NADH|DPNH|Nicotinamide adenine dinucleotide - reduced|Nicotinamideadeninedinucleotide-reduced|nadh  (unknown or cytosol or extracellular)
   Genes: rocA or putC

3. Chorismate synthase (EC 4.2.3.5)
   5-O-(1-Carboxyvinyl)-3-phosphoshikimate|O5-(1-Carboxyvinyl)-3-phosphoshikimate|5-O--1-Carboxyvinyl-3-phosphoshikimate|5-O-(1-carboxyvinyl)-3-phosphoshikimate => Chorismate|Chorismic acid|chorismate + Orthophosphate|Phosphate|Phosphoric acid|Orthophosphoric acid|phosphate|pi  (unknown or cytosol or extracellular)
   Genes: aroF

4. Shikimate kinase I (EC 2.7.1.71)
   ATP|Adenosine 5'-triphosphate|atp + Shikimate|Shikimic acid|3,4,5-Trihydroxy-1-cyclohexenecarboxylic acid|shikimate => ADP|Adenosine 5'-diphosphate|adp + Shikimate 3-phosphate|Shikimate 5-phosphate|Shikimate5-phosphate|shikimate-3-phosphate|3-phosphoshikimate  (unknown or cytosol or extracellular)
   Genes: aroK

Genes: rocA, putC, aroF, aroK

Subsystem: Amino Acid Metabolism